A KEGG organism pathway
Organism: Pseudodesulfovibrio cashew (Prokaryotes > Bacteria > Thermodesulfobacteriota > Pseudodesulfovibrio) (part 2 of 2)
The steps and any description are KEGG's general ones. This genome's genes are matched to them by orthology.

## Further reactions
- Acetyl-CoA <=> Malonyl-CoA. ATP + Acetyl-CoA + HCO3- <=> ADP + Orthophosphate + Malonyl-CoA (R00742, EC 6.4.1.2). Catalysed by acetyl-CoA carboxylase carboxyl transferase subunit alpha: GM415_13555, GM415_15780.
- Acetate <=> Acetyl-CoA. ATP + Acetate + CoA <=> AMP + Diphosphate + Acetyl-CoA (R00235, EC 6.2.1.1). Catalysed by acetyl-CoA synthetase: GM415_02705, acs (GM415_04580), acs (GM415_05950).
- Malonyl-CoA <=> Dodecanoyl-[acyl-carrier protein]. Malonyl-CoA + Acetyl-CoA <=> Dodecanoyl-[acyl-carrier protein] (R11671). Catalysed by 3-oxoacyl-[acyl-carrier protein] reductase: fabG (GM415_08180); enoyl-[acyl-carrier protein] reductase I: GM415_04930; [acyl-carrier-protein] S-malonyltransferase: GM415_04115.
- L-Aspartate <=> Oxaloacetate. L-Aspartate + 2-Oxoglutarate <=> Oxaloacetate + L-Glutamate (R00355, EC 2.6.1.1). Catalysed by aspartate aminotransferase: GM415_06745; aspartate aminotransferase: GM415_10565.
- Pyruvate <=> Phosphoenolpyruvate. ATP + Pyruvate + H2O <=> AMP + Phosphoenolpyruvate + Orthophosphate (R00199, EC 2.7.9.2). Catalysed by pyruvate, water dikinase: GM415_04850, GM415_08680, GM415_09260, GM415_09490, GM415_14670.
- Pyruvate <=> Phosphoenolpyruvate. ATP + Pyruvate <=> ADP + Phosphoenolpyruvate (R00200, EC 2.7.1.40). Catalysed by pyruvate kinase: pyk (GM415_08280).
- Pyruvate <=> Acetyl-CoA. Pyruvate + CoA + NAD+ <=> Acetyl-CoA + CO2 + NADH + H+ (R00209, EC 1.2.1.104). Catalysed by dihydrolipoyl dehydrogenase: GM415_16445, lpdA; pyruvate dehydrogenase E2 component (dihydrolipoyllysine-residue acetyltransferase): GM415_17385.
- Pyruvate <=> Acetyl-CoA. 2 Reduced ferredoxin + Acetyl-CoA + CO2 + 2 H+ <=> 2 Oxidized ferredoxin + Pyruvate + CoA (R01196, EC 1.2.7.1, 1.2.7.11). Catalysed by 2-oxoglutarate/2-oxoacid ferredoxin oxidoreductase subunit alpha: vorB (GM415_05025), GM415_13530, GM415_15825; 2-oxoglutarate/2-oxoacid ferredoxin oxidoreductase subunit beta: GM415_05020, GM415_13535, GM415_15820; pyruvate-ferredoxin/flavodoxin oxidoreductase: nifJ (GM415_13150), nifJ (GM415_17040).
- 4-Coumarate <=> 4-Hydroxystyrene. 4-Coumarate <=> 4-Hydroxystyrene + CO2 (R02952, EC 4.1.1.102). Catalysed by flavin prenyltransferase: GM415_10935.
- (S)-4-Hydroxymandelate <=> 4-Hydroxyphenylglyoxylate. (S)-4-Hydroxymandelate + Oxygen <=> 4-Hydroxyphenylglyoxylate + Hydrogen peroxide (R06633, EC 1.1.3.46). Catalysed by 4-hydroxymandelate oxidase: GM415_08775, GM415_17505.
- L-Tyrosine <=> 3-(4-Hydroxyphenyl)pyruvate. L-Tyrosine + 2-Oxoglutarate <=> 3-(4-Hydroxyphenyl)pyruvate + L-Glutamate (R00734, EC 2.6.1.1, 2.6.1.9). Catalysed by aspartate aminotransferase: GM415_06745; histidinol-phosphate aminotransferase: hisC, GM415_17615; aspartate aminotransferase: GM415_10565.
- Dimethylallyl diphosphate <=> tRNA containing 6-isopentenyladenosine. Dimethylallyl diphosphate + tRNA adenine <=> Diphosphate + tRNA containing 6-isopentenyladenosine (R01122, EC 2.5.1.75). Catalysed by tRNA dimethylallyltransferase: miaA (GM415_14595).
- Dimethylallyl diphosphate <=> 1-Hydroxy-2-methyl-2-butenyl 4-diphosphate. Dimethylallyl diphosphate + 2 Oxidized ferredoxin + H2O <=> 1-Hydroxy-2-methyl-2-butenyl 4-diphosphate + 2 Reduced ferredoxin + 2 H+ (R08210, EC 1.17.7.4). Catalysed by 4-hydroxy-3-methylbut-2-en-1-yl diphosphate reductase: ispH.
- Chorismate <=> 3-[(1-Carboxyvinyl)oxy]benzoate. Chorismate <=> 3-[(1-Carboxyvinyl)oxy]benzoate + H2O (R10666, EC 4.2.1.151). Catalysed by chorismate dehydratase: GM415_11840.
- 3-[(1-Carboxyvinyl)oxy]benzoate <=> 6-Amino-6-deoxyfutalosine. S-Adenosyl-L-methionine + 3-[(1-Carboxyvinyl)oxy]benzoate + H2O <=> 6-Amino-6-deoxyfutalosine + L-Methionine + HCO3- (R10667, EC 2.5.1.120). Catalysed by aminodeoxyfutalosine synthase: mqnE (GM415_11850).
- Dehypoxanthine futalosine <=> Cyclic dehypoxanthine futalosine. Dehypoxanthine futalosine + S-Adenosyl-L-methionine <=> Cyclic dehypoxanthine futalosine + 5'-Deoxyadenosine + L-Methionine (R08588, EC 1.21.98.1). Catalysed by cyclic dehypoxanthinyl futalosine synthase: mqnC (GM415_11845).
- Cyclic dehypoxanthine futalosine <=> 1,4-Dihydroxy-6-naphthoate. Cyclic dehypoxanthine futalosine <=> 1,4-Dihydroxy-6-naphthoate + Glycerone (R08589, EC 4.1.99.29). Catalysed by 5,8-dihydroxy-2-naphthoate synthase: GM415_11860.
- Menaquinone <=> Menaquinol. Menaquinone + H+ + NADH <=> Menaquinol + NAD+ (R02964, EC 1.6.5.2). Catalysed by NAD(P)H dehydrogenase (quinone): GM415_14785.
- 6-Amino-6-deoxyfutalosine <=> Futalosine. 6-Amino-6-deoxyfutalosine + H2O <=> Futalosine + Ammonia (R10695, EC 3.5.4.40). Catalysed by aminodeoxyfutalosine deaminase: GM415_04355.
- Futalosine <=> Dehypoxanthine futalosine. Futalosine + H2O <=> Dehypoxanthine futalosine + Hypoxanthine (R08587, EC 3.2.2.26). Catalysed by futalosine hydrolase: mqnB (GM415_07560).
- Phylloquinol <=> Phylloquinone. Phylloquinone + NADH + H+ <=> Phylloquinol + NAD+ (R03816, EC 1.6.5.2). Catalysed by NAD(P)H dehydrogenase (quinone): GM415_14785.
- (S)-2-Acetolactate <=> (R)-Acetoin. (S)-2-Acetolactate <=> (R)-Acetoin + CO2 (R02948, EC 4.1.1.5). Catalysed by acetolactate decarboxylase: budA (GM415_10475).
- 2-Oxoglutarate <=> Succinyl-CoA. 2 Reduced ferredoxin + Succinyl-CoA + CO2 + 2 H+ <=> 2 Oxidized ferredoxin + 2-Oxoglutarate + CoA (R01197, EC 1.2.7.11, 1.2.7.3). Catalysed by 2-oxoglutarate/2-oxoacid ferredoxin oxidoreductase subunit alpha: vorB, GM415_13530, GM415_15825; 2-oxoglutarate/2-oxoacid ferredoxin oxidoreductase subunit beta: GM415_05020, GM415_13535, GM415_15820; 2-oxoglutarate ferredoxin oxidoreductase subunit delta: GM415_05030, GM415_15830; 2-oxoglutarate ferredoxin oxidoreductase subunit gamma: GM415_05015, GM415_15815.
- 2-Oxoglutarate <=> Succinyl-CoA. 2-Oxoglutarate + CoA + NAD+ <=> Succinyl-CoA + CO2 + NADH + H+ (R08549, EC 1.2.1.105). Catalysed by dihydrolipoyl dehydrogenase: GM415_16445, lpdA.
- L-Glutamate <=> 2-Oxoglutarate. 2 L-Glutamate + NADP+ <=> L-Glutamine + 2-Oxoglutarate + NADPH + H+ (R00114, EC 1.4.1.13). Catalysed by glutamate synthase (NADPH) large chain: GM415_12440; glutamate synthase (NADPH) small chain: gltA (GM415_04625).
- L-Glutamate <=> L-Glutamyl 5-phosphate. ATP + L-Glutamate <=> ADP + L-Glutamyl 5-phosphate (R00239, EC 2.7.2.11). Catalysed by glutamate 5-kinase: proB (GM415_00155).
- L-Glutamate <=> N-Acetyl-L-glutamate. Acetyl-CoA + L-Glutamate <=> CoA + N-Acetyl-L-glutamate (R00259, EC 2.3.1.1). Catalysed by amino-acid N-acetyltransferase: GM415_06910; glutamate N-acetyltransferase / amino-acid N-acetyltransferase: argJ (GM415_07385).
- N-Acetyl-L-glutamate <=> N-Acetyl-L-glutamate 5-phosphate. ATP + N-Acetyl-L-glutamate <=> ADP + N-Acetyl-L-glutamate 5-phosphate (R02649, EC 2.7.2.8). Catalysed by acetylglutamate kinase: argB (GM415_00185).
- 3-Phospho-D-glycerate <=> 3-Phospho-D-glyceroyl phosphate. ATP + 3-Phospho-D-glycerate <=> ADP + 3-Phospho-D-glyceroyl phosphate (R01512, EC 2.7.2.3). Catalysed by phosphoglycerate kinase: pgk (GM415_14080).
- 3-Phospho-D-glycerate <=> 3-Phosphonooxypyruvate. 3-Phospho-D-glycerate + NAD+ <=> 3-Phosphonooxypyruvate + NADH + H+ (R01513, EC 1.1.1.95). Catalysed by D-3-phosphoglycerate dehydrogenase / 2-oxoglutarate reductase: GM415_08435.
- L-Serine <=> Pyruvate. L-Serine <=> Pyruvate + Ammonia (R00220, EC 4.3.1.17). Catalysed by L-serine dehydratase: GM415_15700.
- L-Serine <=> O-Phospho-L-serine. O-Phospho-L-serine + H2O <=> L-Serine + Orthophosphate (R00582, EC 3.1.3.3). Catalysed by phosphoserine phosphatase: serB (GM415_06115).
- L-Homocysteine <=> L-Methionine. 5-Methyltetrahydrofolate + L-Homocysteine <=> Tetrahydrofolate + L-Methionine (R00946, EC 2.1.1.13). Catalysed by 5-methyltetrahydrofolate--homocysteine methyltransferase: GM415_06665.
- 2-(2'-Methylthio)ethylmalic acid <=> 3-(2'-Methylthio)ethylmalic acid (R08620, EC 4.2.1.170). Catalysed by 3-isopropylmalate/(R)-2-methylmalate dehydratase large subunit: leuC.
- 2-Oxo-5-methylthiopentanoic acid <=> Homomethionine. 2-Oxo-5-methylthiopentanoic acid + L-Amino acid <=> Homomethionine + 2-Oxo acid (R08622, EC 2.6.1.-). Catalysed by branched-chain amino acid aminotransferase: GM415_12760, GM415_13500.
- D-Glycerate <=> 2-Phospho-D-glycerate. D-Glycerate + ATP <=> 2-Phospho-D-glycerate + ADP (R08572, EC 2.7.1.165). Catalysed by glycerate 2-kinase: GM415_09500.
- 2-Phospho-D-glycerate <=> Phosphoenolpyruvate. 2-Phospho-D-glycerate <=> Phosphoenolpyruvate + H2O (R00658, EC 4.2.1.11). Catalysed by enolase 1/2/3: GM415_02860.
- 2-Phospho-D-glycerate <=> 3-Phospho-D-glycerate (R01518, EC 5.4.2.11, 5.4.2.12). Catalysed by 2,3-bisphosphoglycerate-dependent phosphoglycerate mutase: gpmA (GM415_12635); 2,3-bisphosphoglycerate-independent phosphoglycerate mutase: GM415_14835; 2,3-bisphosphoglycerate-dependent phosphoglycerate mutase: GM415_04900; 2,3-bisphosphoglycerate-independent phosphoglycerate mutase: GM415_13485, apgM (GM415_16720).
- Ammonia <=> L-Glutamine. L-Glutamine + H2O <=> L-Glutamate + Ammonia (R00256, EC 3.5.1.2, 6.3.5.5). Catalysed by carbamoyl-phosphate synthase large subunit: carB; carbamoyl-phosphate synthase small subunit: carA; phosphoribosylformylglycinamidine synthase subunit PurQ / glutaminase: GM415_13635.
- L-Proline <=> (S)-1-Pyrroline-5-carboxylate. L-Proline + NAD+ <=> (S)-1-Pyrroline-5-carboxylate + NADH + H+ (R01248, EC 1.5.1.2). Catalysed by pyrroline-5-carboxylate reductase: proC (GM415_13830).
- L-Proline <=> (S)-1-Pyrroline-5-carboxylate. L-Proline + NADP+ <=> (S)-1-Pyrroline-5-carboxylate + NADPH + H+ (R01251, EC 1.5.1.2). Catalysed by pyrroline-5-carboxylate reductase: proC.
- L-Proline <=> (S)-1-Pyrroline-5-carboxylate. L-Proline + Quinone <=> (S)-1-Pyrroline-5-carboxylate + Hydroquinone (R01253, EC 1.5.5.2). Catalysed by proline dehydrogenase: GM415_07525; RHH-type transcriptional regulator, proline utilization regulon repressor / proline dehydrogenase / delta 1-pyrroline-5-carboxylate dehydrogenase: GM415_11905.
- CDP-diacylglycerol <=> Phosphatidylserine. CDP-diacylglycerol + L-Serine <=> CMP + Phosphatidylserine (R01800, EC 2.7.8.8). Catalysed by CDP-diacylglycerol---serine O-phosphatidyltransferase: pssA (GM415_12695).
- Phosphatidylserine <=> Phosphatidylethanolamine. Phosphatidylserine <=> Phosphatidylethanolamine + CO2 (R02055, EC 4.1.1.65). Catalysed by phosphatidylserine decarboxylase: GM415_12690, GM415_15450, GM415_17510.
- Phosphatidate <=> CDP-diacylglycerol. CTP + Phosphatidate <=> Diphosphate + CDP-diacylglycerol (R01799, EC 2.7.7.41). Catalysed by phosphatidate cytidylyltransferase: GM415_12050.
- Phosphatidate <=> 1-Acyl-sn-glycerol 3-phosphate. Phosphatidate + CoA <=> 1-Acyl-sn-glycerol 3-phosphate + Acyl-CoA (R02241, EC 2.3.1.51). Catalysed by 1-acyl-sn-glycerol-3-phosphate acyltransferase: GM415_12100.
- ADP <=> ATP. ATP + NDP <=> ADP + Nucleoside triphosphate (R00331, EC 2.7.4.6). Catalysed by nucleoside-diphosphate kinase: GM415_13835.
- L-Ornithine <=> L-Glutamate 5-semialdehyde. L-Ornithine + 2-Oxoglutarate <=> L-Glutamate 5-semialdehyde + L-Glutamate (R00667, EC 2.6.1.13). Catalysed by ornithine--oxo-acid transaminase: GM415_04000.
- L-Glutamate 5-semialdehyde <=> L-Glutamyl 5-phosphate. L-Glutamate 5-semialdehyde + Orthophosphate + NADP+ <=> L-Glutamyl 5-phosphate + NADPH + H+ (R03313, EC 1.2.1.41). Catalysed by glutamate-5-semialdehyde dehydrogenase: GM415_00720.
- N-Acetyl-L-glutamate 5-semialdehyde <=> N-Acetyl-L-glutamate 5-phosphate. N-Acetyl-L-glutamate 5-semialdehyde + Orthophosphate + NADP+ <=> N-Acetyl-L-glutamate 5-phosphate + NADPH + H+ (R03443, EC 1.2.1.38). Catalysed by N-acetyl-gamma-glutamyl-phosphate reductase: GM415_08730.
- sn-Glycerol 3-phosphate <=> Glycerone phosphate. sn-Glycerol 3-phosphate + NAD+ <=> Glycerone phosphate + NADH + H+ (R00842, EC 1.1.1.94). Catalysed by glycerol-3-phosphate dehydrogenase (NAD(P)+): GM415_02960.
- sn-Glycerol 3-phosphate <=> Glycerone phosphate. sn-Glycerol 3-phosphate + NADP+ <=> Glycerone phosphate + NADPH + H+ (R00844, EC 1.1.1.94). Catalysed by glycerol-3-phosphate dehydrogenase (NAD(P)+): GM415_02960.
- sn-Glycerol 3-phosphate <=> 1-Acyl-sn-glycerol 3-phosphate. Acyl phosphate + sn-Glycerol 3-phosphate <=> 1-Acyl-sn-glycerol 3-phosphate + Orthophosphate (R12241, EC 2.3.1.275). Catalysed by acyl phosphate:glycerol-3-phosphate acyltransferase: plsY (GM415_11015).
- D-Ribulose 5-phosphate <=> D-Xylulose 5-phosphate (R01529, EC 5.1.3.1). Catalysed by ribulose-phosphate 3-epimerase: rpe (GM415_11925).
- 2-Polyprenyl-6-methoxy-1,4-benzoquinone <=> 2-Polyprenyl-3-methyl-6-methoxy-1,4-benzoquinone. 2-Polyprenyl-6-methoxy-1,4-benzoquinone + S-Adenosyl-L-methionine <=> 2-Polyprenyl-3-methyl-6-methoxy-1,4-benzoquinone + S-Adenosyl-L-homocysteine (R08774). Catalysed by demethylmenaquinone methyltransferase / 2-methoxy-6-polyprenyl-1,4-benzoquinol methylase: GM415_07545.
- D-Fructose 6-phosphate <=> D-Fructose 1,6-bisphosphate. ATP + D-Fructose 6-phosphate <=> ADP + D-Fructose 1,6-bisphosphate (R00756, EC 2.7.1.11). Catalysed by 6-phosphofructokinase 1: GM415_02810, GM415_05085.
- D-Fructose 1,6-bisphosphate <=> Glycerone phosphate + D-Glyceraldehyde 3-phosphate (R01068, EC 4.1.2.13). Catalysed by fructose-bisphosphate aldolase, class II: GM415_01085; fructose-bisphosphate aldolase, class I: GM415_05815; fructose-bisphosphate aldolase / 2-amino-3,7-dideoxy-D-threo-hept-6-ulosonate synthase: GM415_01295, GM415_12265.
- D-Glyceraldehyde 3-phosphate <=> Glycerone phosphate (R01015, EC 5.3.1.1). Catalysed by triosephosphate isomerase (TIM): GM415_14075.
- D-Glyceraldehyde 3-phosphate <=> 3-Phospho-D-glyceroyl phosphate. D-Glyceraldehyde 3-phosphate + Orthophosphate + NAD+ <=> 3-Phospho-D-glyceroyl phosphate + NADH + H+ (R01061, EC 1.2.1.12). Catalysed by glyceraldehyde 3-phosphate dehydrogenase (phosphorylating): gap (GM415_06095), gap (GM415_14390).
- D-Glyceraldehyde 3-phosphate + D-Fructose 6-phosphate <=> D-Erythrose 4-phosphate + D-Xylulose 5-phosphate. D-Fructose 6-phosphate + D-Glyceraldehyde 3-phosphate <=> D-Erythrose 4-phosphate + D-Xylulose 5-phosphate (R01067, EC 2.2.1.1). Catalysed by transketolase: GM415_02265, GM415_04295, GM415_04310, tkt (GM415_06635).
- D-Glyceraldehyde 3-phosphate + Sedoheptulose 7-phosphate <=> D-Xylulose 5-phosphate + D-Ribose 5-phosphate. Sedoheptulose 7-phosphate + D-Glyceraldehyde 3-phosphate <=> D-Ribose 5-phosphate + D-Xylulose 5-phosphate (R01641, EC 2.2.1.1). Catalysed by transketolase: GM415_02265, GM415_04295, GM415_04310, tkt.
- D-Ribose 5-phosphate <=> 5-Phospho-alpha-D-ribose 1-diphosphate. ATP + D-Ribose 5-phosphate <=> AMP + 5-Phospho-alpha-D-ribose 1-diphosphate (R01049, EC 2.7.6.1). Catalysed by ribose-phosphate pyrophosphokinase: prs (GM415_10240).
- D-Ribose 5-phosphate <=> D-Ribulose 5-phosphate (R01056, EC 5.3.1.6). Catalysed by ribose 5-phosphate isomerase B: rpiB (GM415_06640).
- D-Glyceraldehyde 3-phosphate + Sedoheptulose 7-phosphate <=> D-Erythrose 4-phosphate + D-Fructose 6-phosphate. Sedoheptulose 7-phosphate + D-Glyceraldehyde 3-phosphate <=> D-Erythrose 4-phosphate + D-Fructose 6-phosphate (R08575, EC 2.2.1.2). Catalysed by transaldolase: fsa (GM415_03000).
- D-Fructose 6-phosphate <=> D-Fructose 1,6-bisphosphate. D-Fructose 1,6-bisphosphate + H2O <=> D-Fructose 6-phosphate + Orthophosphate (R00762, EC 3.1.3.11). Catalysed by fructose-1,6-bisphosphatase II: glpX (GM415_06630); fructose-1,6-bisphosphatase I: GM415_14990.
- L-Aspartate 4-semialdehyde + 6-Deoxy-5-ketofructose 1-phosphate <=> 2-Amino-3,7-dideoxy-D-threo-hept-6-ulosonic acid. L-Aspartate 4-semialdehyde + 6-Deoxy-5-ketofructose 1-phosphate <=> 2-Amino-3,7-dideoxy-D-threo-hept-6-ulosonic acid + Hydroxypyruvaldehyde phosphate (R08568, EC 2.2.1.10). Catalysed by fructose-bisphosphate aldolase / 2-amino-3,7-dideoxy-D-threo-hept-6-ulosonate synthase: GM415_01295, GM415_12265.
- 2-Amino-3,7-dideoxy-D-threo-hept-6-ulosonic acid <=> 3-Dehydroquinate. 2-Amino-3,7-dideoxy-D-threo-hept-6-ulosonic acid + H2O + NAD+ <=> 3-Dehydroquinate + Ammonia + NADH + H+ (R08569, EC 1.4.1.24). Catalysed by 3-dehydroquinate synthase II: GM415_01300.
- L-2-Aminoadipate <=> 2-Oxoadipate. L-2-Aminoadipate + 2-Oxoglutarate <=> 2-Oxoadipate + L-Glutamate (R01939, EC 2.6.1.39). Catalysed by 2-aminoadipate transaminase: GM415_12165.
- 2-Oxoadipate <=> Glutaryl-CoA. 2-Oxoadipate + CoA + NAD+ <=> Glutaryl-CoA + CO2 + NADH + H+ (R01933, EC 1.2.1.-). Catalysed by dihydrolipoyl dehydrogenase: GM415_16445, lpdA.
- Indole <=> L-Tryptophan. L-Serine + Indole <=> L-Tryptophan + H2O (R00674, EC 4.2.1.20). Catalysed by tryptophan synthase alpha chain: GM415_01350; tryptophan synthase beta chain: trpB; tryptophan synthase beta chain: GM415_00890.
- L-Arginine <=> Urea + L-Ornithine. L-Arginine + H2O <=> L-Ornithine + Urea (R00551, EC 3.5.3.1). Catalysed by arginase: speB (GM415_10195).
- L-Arginine <=> Agmatine. L-Arginine <=> Agmatine + CO2 (R00566, EC 4.1.1.19). Catalysed by arginine decarboxylase: speA (GM415_00500).
- Agmatine <=> N1-[(S)-3-amino-3-carboxypropyl]agmatine. N1-[(S)-3-amino-3-carboxypropyl]agmatine + NADP+ + H2O <=> Agmatine + L-Aspartate 4-semialdehyde + NADPH + H+ (R13291, EC 1.5.1.55). Catalysed by carboxyaminopropylagmatine dehydrogenase: GM415_00505.
- N1-[(S)-3-amino-3-carboxypropyl]agmatine <=> N1-(3-Aminopropyl)agmatine. N1-[(S)-3-amino-3-carboxypropyl]agmatine <=> N1-(3-Aminopropyl)agmatine + CO2 (R13284, EC 4.1.1.127). Catalysed by carboxyaminopropylagmatine decarboxylase: nspC (GM415_00510).
- N1-(3-Aminopropyl)agmatine <=> Spermidine. N1-(3-Aminopropyl)agmatine + H2O <=> Spermidine + Urea (R10347, EC 3.5.3.24). Catalysed by N1-aminopropylagmatine ureohydrolase: speB (GM415_00515).
- Prephenate <=> 3-(4-Hydroxyphenyl)pyruvate. Prephenate + NAD+ <=> 3-(4-Hydroxyphenyl)pyruvate + CO2 + NADH + H+ (R01728, EC 1.3.1.12). Catalysed by chorismate mutase / prephenate dehydrogenase: GM415_01315.
- Isocitrate <=> Oxalosuccinate. Isocitrate + NADP+ <=> Oxalosuccinate + NADPH + H+ (R01899, EC 1.1.1.42). Catalysed by isocitrate dehydrogenase: GM415_00870.
- Oxalosuccinate <=> 2-Oxoglutarate. Oxalosuccinate <=> 2-Oxoglutarate + CO2 (R00268, EC 1.1.1.42). Catalysed by isocitrate dehydrogenase: GM415_00870.
- (S)-Malate <=> Fumarate. (S)-Malate <=> Fumarate + H2O (R01082, EC 4.2.1.2). Catalysed by fumarate hydratase subunit alpha: GM415_12155; fumarate hydratase subunit beta: GM415_12160; fumarate hydratase, class II: fumC (GM415_05405).
- D-Glucose 1-phosphate <=> alpha-D-Glucose 6-phosphate (R00959, EC 5.4.2.2). Catalysed by phosphoglucomutase: GM415_01220; phosphomannomutase / phosphoglucomutase: GM415_06380.
- alpha-D-Glucose 6-phosphate <=> beta-D-Glucose 6-phosphate (R02739, EC 5.3.1.9). Catalysed by glucose-6-phosphate isomerase: GM415_07470.
- alpha-D-Glucose 6-phosphate <=> beta-D-Fructose 6-phosphate (R02740, EC 5.3.1.9). Catalysed by glucose-6-phosphate isomerase: GM415_07470.
- alpha-D-Glucose 6-phosphate <=> D-Fructose 6-phosphate (R13199, EC 5.3.1.9). Catalysed by glucose-6-phosphate isomerase: GM415_07470.
- D-Glucose 1-phosphate <=> D-Glucose 6-phosphate (R08639, EC 5.4.2.2). Catalysed by phosphoglucomutase: GM415_01220; phosphomannomutase / phosphoglucomutase: GM415_06380.
- D-Glucose 6-phosphate <=> D-Glucose. ATP + D-Glucose <=> ADP + D-Glucose 6-phosphate (R00299, EC 2.7.1.2). Catalysed by glucokinase: GM415_13405.
- D-Glucose 6-phosphate <=> D-Fructose 6-phosphate (R00771, EC 5.3.1.9). Catalysed by glucose-6-phosphate isomerase: GM415_07470.
- 1D-myo-Inositol 3-phosphate <=> myo-Inositol. 1D-myo-Inositol 3-phosphate + H2O <=> myo-Inositol + Orthophosphate (R01187, EC 3.1.3.25). Catalysed by myo-inositol-1(or 4)-monophosphatase: GM415_14095.
- Starch <=> D-Glucose 1-phosphate. Starch + Orthophosphate <=> Amylose + D-Glucose 1-phosphate (R02111, EC 2.4.1.1). Catalysed by glycogen phosphorylase/synthase: glgP (GM415_16205).
- Starch <=> Maltose + Dextrin. Starch <=> Dextrin + Maltose (R02112, EC 3.2.1.1). Catalysed by alpha-amylase: GM415_16200.
- Maltodextrin <=> Maltose. Maltodextrin + H2O <=> Maltose (R11262, EC 3.2.1.1). Catalysed by alpha-amylase: GM415_16200.
- L-Homoserine <=> O-Succinyl-L-homoserine. Succinyl-CoA + L-Homoserine <=> CoA + O-Succinyl-L-homoserine (R01777, EC 2.3.1.46). Catalysed by homoserine O-acetyltransferase/O-succinyltransferase: GM415_03510.
- Succinate <=> Succinyl-CoA. ATP + Succinate + CoA <=> ADP + Orthophosphate + Succinyl-CoA (R00405, EC 6.2.1.5). Catalysed by succinyl-CoA synthetase alpha subunit: sucD (GM415_14705).
- Succinate <=> Fumarate. Quinone + Succinate <=> Hydroquinone + Fumarate (R02164, EC 1.3.5.1). Catalysed by succinate dehydrogenase flavoprotein subunit: GM415_12145; succinate dehydrogenase iron-sulfur subunit: GM415_12150; succinate dehydrogenase subunit C: GM415_12140.
- L-Threonine <=> Glycine. L-Threonine <=> Glycine + Acetaldehyde (R00751, EC 4.1.2.48). Catalysed by threonine aldolase: GM415_08560.
- Aminofructose 6-phosphate <=> Iminoerythrose 4-phosphate. Aminofructose 6-phosphate + D-Ribose 5-phosphate <=> Iminoerythrose 4-phosphate + Sedoheptulose 7-phosphate (R06590, EC 2.2.1.1). Catalysed by transketolase: GM415_02265, GM415_04295, GM415_04310, tkt.
- AMP <=> ADP. ATP + AMP <=> 2 ADP (R00127, EC 2.7.4.3). Catalysed by adenylate kinase: GM415_13945.
- IMP <=> 1-(5'-Phosphoribosyl)-5-formamido-4-imidazolecarboxamide. IMP + H2O <=> 1-(5'-Phosphoribosyl)-5-formamido-4-imidazolecarboxamide (R01127, EC 3.5.4.10). Catalysed by phosphoribosylaminoimidazolecarboxamide formyltransferase / IMP cyclohydrolase: GM415_11030.
- IMP <=> Xanthosine 5'-phosphate. IMP + NAD+ + H2O <=> Xanthosine 5'-phosphate + NADH + H+ (R01130, EC 1.1.1.205). Catalysed by IMP dehydrogenase: guaB (GM415_16800).
- Xanthosine 5'-phosphate <=> Xanthine. Xanthosine 5'-phosphate + Diphosphate <=> Xanthine + 5-Phospho-alpha-D-ribose 1-diphosphate (R02142, EC 2.4.2.22, 2.4.2.8). Catalysed by hypoxanthine phosphoribosyltransferase: hpt (GM415_06915); xanthine phosphoribosyltransferase: GM415_13420.
- Xanthosine 5'-phosphate <=> Xanthosine. Xanthosine 5'-phosphate + H2O <=> Xanthosine + Orthophosphate (R02719, EC 3.1.3.5). Catalysed by 5'/3'-nucleotidase: surE (GM415_14395).
- Xanthosine <=> Xanthine. Xanthosine + Orthophosphate <=> Xanthine + alpha-D-Ribose 1-phosphate (R02297, EC 2.4.2.1). Catalysed by purine-nucleoside phosphorylase: GM415_15805; purine/pyrimidine-nucleoside phosphorylase: GM415_03725.
- L-Asparagine <=> L-Aspartate. L-Asparagine + H2O <=> L-Aspartate + Ammonia (R00485, EC 3.5.1.1). Catalysed by L-asparaginase: GM415_05905.
- Sulfate <=> Adenylyl sulfate. ATP + Sulfate <=> Diphosphate + Adenylyl sulfate (R00529, EC 2.7.7.4). Catalysed by sulfate adenylyltransferase: sat (GM415_07080).
- L-Asparagine <=> L-Aspartate. ATP + L-Aspartate + L-Glutamine + H2O <=> AMP + Diphosphate + L-Asparagine + L-Glutamate (R00578, EC 6.3.5.4). Catalysed by asparagine synthase (glutamine-hydrolysing): asnB (GM415_02205), asnB (GM415_03900), asnB (GM415_04215), asnB (GM415_12305).
- Ethanol <=> Acetaldehyde. Ethanol + NAD+ <=> Acetaldehyde + NADH + H+ (R00754, EC 1.1.1.1). Catalysed by alcohol dehydrogenase: GM415_09685, GM415_15920.
- 5-Phosphoribosylamine <=> 5-Phospho-alpha-D-ribose 1-diphosphate. 5-Phosphoribosylamine + Diphosphate + L-Glutamate <=> L-Glutamine + 5-Phospho-alpha-D-ribose 1-diphosphate + H2O (R01072, EC 2.4.2.14). Catalysed by amidophosphoribosyltransferase: GM415_10750.
- L-Leucine <=> 4-Methyl-2-oxopentanoate. L-Leucine + 2-Oxoglutarate <=> 4-Methyl-2-oxopentanoate + L-Glutamate (R01090, EC 2.6.1.42). Catalysed by branched-chain amino acid aminotransferase: GM415_12760, GM415_13500.
- alpha-D-Glucose <=> beta-D-Glucose (R01602, EC 5.1.3.3). Catalysed by aldose 1-epimerase: GM415_03700.
- beta-D-Glucose <=> beta-D-Glucose 6-phosphate. ATP + beta-D-Glucose <=> ADP + beta-D-Glucose 6-phosphate (R01600, EC 2.7.1.2). Catalysed by glucokinase: GM415_13405.
- Apo-[acyl-carrier protein] <=> Acyl-carrier protein. CoA + Apo-[acyl-carrier protein] <=> Adenosine 3',5'-bisphosphate + Acyl-carrier protein (R01625, EC 2.7.8.7). Catalysed by holo-[acyl-carrier protein] synthase: GM415_14355.
- alpha-D-Glucose <=> alpha-D-Glucose 6-phosphate. ATP + alpha-D-Glucose <=> ADP + alpha-D-Glucose 6-phosphate (R01786, EC 2.7.1.2). Catalysed by glucokinase: GM415_13405.
- N-Acetylornithine <=> N-Acetyl-L-glutamate 5-semialdehyde. N-Acetylornithine + 2-Oxoglutarate <=> N-Acetyl-L-glutamate 5-semialdehyde + L-Glutamate (R02283, EC 2.6.1.11). Catalysed by acetylornithine/N-succinyldiaminopimelate aminotransferase: GM415_13890.
- 5-Phosphoribosylamine <=> 5'-Phosphoribosylglycinamide. ATP + 5-Phosphoribosylamine + Glycine <=> ADP + Orthophosphate + 5'-Phosphoribosylglycinamide (R04144, EC 6.3.4.13). Catalysed by phosphoribosylamine---glycine ligase: purD (GM415_04825).
- 5'-Phosphoribosylglycinamide <=> 5'-Phosphoribosyl-N-formylglycinamide. 10-Formyltetrahydrofolate + 5'-Phosphoribosylglycinamide <=> Tetrahydrofolate + 5'-Phosphoribosyl-N-formylglycinamide (R04325, EC 2.1.2.2). Catalysed by phosphoribosylglycinamide formyltransferase 1: purN (GM415_07875).
- 5'-Phosphoribosyl-N-formylglycinamide <=> 2-(Formamido)-N1-(5'-phosphoribosyl)acetamidine. ATP + 5'-Phosphoribosyl-N-formylglycinamide + L-Glutamine + H2O <=> ADP + Orthophosphate + 2-(Formamido)-N1-(5'-phosphoribosyl)acetamidine + L-Glutamate (R04463, EC 6.3.5.3). Catalysed by phosphoribosylformylglycinamidine synthase subunit PurQ / glutaminase: GM415_13635; phosphoribosylformylglycinamidine synthase subunit PurSL: GM415_07570.
- 2-(Formamido)-N1-(5'-phosphoribosyl)acetamidine <=> Aminoimidazole ribotide. ATP + 2-(Formamido)-N1-(5'-phosphoribosyl)acetamidine <=> ADP + Orthophosphate + Aminoimidazole ribotide (R04208, EC 6.3.3.1). Catalysed by phosphoribosylformylglycinamidine cyclo-ligase: GM415_03765.
- 5-Carboxyamino-1-(5-phospho-D-ribosyl)imidazole <=> 1-(5-Phospho-D-ribosyl)-5-amino-4-imidazolecarboxylate (R07405, EC 5.4.99.18). Catalysed by 5-(carboxyamino)imidazole ribonucleotide mutase: purE (GM415_04830).
- 1-(5-Phospho-D-ribosyl)-5-amino-4-imidazolecarboxylate <=> 1-(5'-Phosphoribosyl)-5-amino-4-(N-succinocarboxamide)-imidazole. ATP + 1-(5-Phospho-D-ribosyl)-5-amino-4-imidazolecarboxylate + L-Aspartate <=> ADP + Orthophosphate + 1-(5'-Phosphoribosyl)-5-amino-4-(N-succinocarboxamide)-imidazole (R04591, EC 6.3.2.6). Catalysed by phosphoribosylaminoimidazole-succinocarboxamide synthase: GM415_10910.
- 1-(5'-Phosphoribosyl)-5-amino-4-(N-succinocarboxamide)-imidazole <=> 1-(5'-Phosphoribosyl)-5-amino-4-imidazolecarboxamide. 1-(5'-Phosphoribosyl)-5-amino-4-(N-succinocarboxamide)-imidazole <=> Fumarate + 1-(5'-Phosphoribosyl)-5-amino-4-imidazolecarboxamide (R04559, EC 4.3.2.2). Catalysed by adenylosuccinate lyase: GM415_01650.
- 1-(5'-Phosphoribosyl)-5-amino-4-imidazolecarboxamide <=> 1-(5'-Phosphoribosyl)-5-formamido-4-imidazolecarboxamide. 10-Formyltetrahydrofolate + 1-(5'-Phosphoribosyl)-5-amino-4-imidazolecarboxamide <=> Tetrahydrofolate + 1-(5'-Phosphoribosyl)-5-formamido-4-imidazolecarboxamide (R04560, EC 2.1.2.3). Catalysed by phosphoribosylaminoimidazolecarboxamide formyltransferase / IMP cyclohydrolase: GM415_11030.
- 5'-Phosphoribosylglycinamide <=> 5'-Phosphoribosyl-N-formylglycinamide. Formate + ATP + 5'-Phosphoribosylglycinamide <=> ADP + Orthophosphate + 5'-Phosphoribosyl-N-formylglycinamide (R06974, EC 6.3.1.21). Catalysed by phosphoribosylglycinamide formyltransferase 2: purT (GM415_17930).
- 2-Octaprenyl-6-methoxy-1,4-benzoquinone <=> 2-Octaprenyl-3-methyl-6-methoxy-1,4-benzoquinone. 2-Octaprenyl-6-methoxy-1,4-benzoquinone + S-Adenosyl-L-methionine <=> 2-Octaprenyl-3-methyl-6-methoxy-1,4-benzoquinone + S-Adenosyl-L-homocysteine (R04990). Catalysed by demethylmenaquinone methyltransferase / 2-methoxy-6-polyprenyl-1,4-benzoquinol methylase: GM415_07545.
- UDP-glucose <=> D-Glucose 1-phosphate. UTP + D-Glucose 1-phosphate <=> Diphosphate + UDP-glucose (R00289, EC 2.7.7.9). Catalysed by UTP--glucose-1-phosphate uridylyltransferase: galU (GM415_11325).
- UDP-glucose <=> Amylose. UDP-glucose + Amylose <=> UDP + Amylose (R00292, EC 2.4.1.11). Catalysed by glycogen phosphorylase/synthase: glgP.
- D-Fructose <=> D-Fructose 6-phosphate. ATP + D-Fructose <=> ADP + D-Fructose 6-phosphate (R00760, EC 2.7.1.4). Catalysed by fructokinase: GM415_06190.
- UDP-glucose <=> alpha,alpha'-Trehalose 6-phosphate. UDP-glucose + alpha-D-Glucose 6-phosphate <=> UDP + alpha,alpha'-Trehalose 6-phosphate (R02737, EC 2.4.1.15). Catalysed by trehalose 6-phosphate synthase: GM415_02045.
- Enzyme N6-(dihydrolipoyl)lysine + NAD+ <=> Enzyme N6-(lipoyl)lysine + NADH + H+ (R07618, EC 1.8.1.4). Catalysed by dihydrolipoyl dehydrogenase: GM415_16445, lpdA.

## Other genes on the map
- plsX (GM415_08170): phosphate acyltransferase PlsX [K03621; EC 2.3.1.274]

Name of this pathway: Biosynthesis of secondary metabolites - Pseudodesulfovibrio cashew
KEGG pathway psel01110

## Modules complete in this genome
- Lysine biosynthesis, DAP aminotransferase pathway, aspartate => lysine (M00527)
- Valine/isoleucine biosynthesis, pyruvate => valine / 2-oxobutanoate => isoleucine (M00019)
- Cysteine biosynthesis, serine => cysteine (M00021)
- Tryptophan biosynthesis, chorismate => tryptophan (M00023)
- C10-C20 isoprenoid biosynthesis, bacteria (M00364)
- C5 isoprenoid biosynthesis, non-mevalonate pathway (M00096)
- Leucine biosynthesis, 2-oxoisovalerate => 2-oxoisocaproate (M00432)
- Heme biosynthesis, archaea, siroheme => heme (M00847)
- dTDP-L-Rha biosynthesis, Glc-1P => dTDP-L-Rha (M00793)
